Terpenoid backbone biosynthesis - Salmonella enterica subsp. enterica serovar Gallinarum/pullorum CDC1983-67
KEGG pathway sega00900
Organism: Salmonella enterica subsp. enterica serovar Gallinarum/pullorum CDC1983-67 (Prokaryotes > Bacteria > Enterobacteria > Salmonella)
Derived from the reference map by orthology, which does not show that the pathway is active here.
Class: Metabolism > Metabolism of terpenoids and polyketides

Terpenoids, also known as isoprenoids, are a large class of natural products consisting of isoprene (C5) units. There are two biosynthetic pathways, the mevalonate pathway and the non-mevalonate pathway or the MEP/DOXP pathway, for the terpenoid building blocks: isopentenyl diphosphate (IPP) and dimethylallyl diphosphate (DMAPP). The action of prenyltransferases then generates higher-order building blocks: geranyl diphosphate (GPP), farsenyl diphosphate (FPP), and geranylgeranyl diphosphate (GGPP), which are the precursors of monoterpenoids (C10), sesquiterpenoids (C15), and diterpenoids (C20), respectively. Condensation of these building blocks gives rise to the precursors of sterols (C30) and carotenoids (C40). The MEP/DOXP pathway is absent in higher animals and fungi, but in green plants the MEP/DOXP and mevalonate pathways co-exist in separate cellular compartments. The MEP/DOXP pathway, operating in the plastids, is responsible for the formation of essential oil monoterpenes and linalyl acetate, some sesquiterpenes, diterpenes, and carotenoids and phytol. The mevalonate pathway, operating in the cytosol, gives rise to triterpenes, sterols, and most sesquiterpenes.

## C5 isoprenoid biosynthesis, non-mevalonate pathway (module M00096, complete in this genome)
(1) D-Glyceraldehyde 3-phosphate + Pyruvate <=> 1-Deoxy-D-xylulose 5-phosphate. Pyruvate + D-Glyceraldehyde 3-phosphate <=> 1-Deoxy-D-xylulose 5-phosphate + CO2 (R05636, EC 2.2.1.7). Catalysed by 1-deoxy-D-xylulose-5-phosphate synthase: dxs (SPUCDC_2531).
(2) 1-Deoxy-D-xylulose 5-phosphate => 2-C-Methyl-D-erythritol 4-phosphate. 2-C-Methyl-D-erythritol 4-phosphate + NADP+ <=> 1-Deoxy-D-xylulose 5-phosphate + NADPH + H+ (R05688, EC 1.1.1.267). Catalysed by 1-deoxy-D-xylulose-5-phosphate reductoisomerase: dxr (SPUCDC_0239).
(3) 2-C-Methyl-D-erythritol 4-phosphate => 4-(Cytidine 5'-diphospho)-2-C-methyl-D-erythritol. 2-C-Methyl-D-erythritol 4-phosphate + CTP <=> 4-(Cytidine 5'-diphospho)-2-C-methyl-D-erythritol + Diphosphate (R05633, EC 2.7.7.60). Catalysed by 2-C-methyl-D-erythritol 4-phosphate cytidylyltransferase: ispD (SPUCDC_2915).
(4) 4-(Cytidine 5'-diphospho)-2-C-methyl-D-erythritol => 2-Phospho-4-(cytidine 5'-diphospho)-2-C-methyl-D-erythritol. 4-(Cytidine 5'-diphospho)-2-C-methyl-D-erythritol + ATP <=> 2-Phospho-4-(cytidine 5'-diphospho)-2-C-methyl-D-erythritol + ADP (R05634, EC 2.7.1.148). Catalysed by 4-diphosphocytidyl-2-C-methyl-D-erythritol kinase: ipk (SPUCDC_1592).
(5) 2-Phospho-4-(cytidine 5'-diphospho)-2-C-methyl-D-erythritol => 2-C-Methyl-D-erythritol 2,4-cyclodiphosphate. 2-Phospho-4-(cytidine 5'-diphospho)-2-C-methyl-D-erythritol <=> 2-C-Methyl-D-erythritol 2,4-cyclodiphosphate + CMP (R05637, EC 4.6.1.12). Catalysed by 2-C-methyl-D-erythritol 2,4-cyclodiphosphate synthase: ispF (SPUCDC_2914).
(6) 2-C-Methyl-D-erythritol 2,4-cyclodiphosphate => 1-Hydroxy-2-methyl-2-butenyl 4-diphosphate. 2-C-Methyl-D-erythritol 2,4-cyclodiphosphate + 2 Reduced ferredoxin <=> 1-Hydroxy-2-methyl-2-butenyl 4-diphosphate + H2O + 2 Oxidized ferredoxin (R08689, EC 1.17.7.1). Catalysed by (E)-4-hydroxy-3-methylbut-2-enyl-diphosphate synthase: gcpE (SPUCDC_0356). Alternatively: 1-Hydroxy-2-methyl-2-butenyl 4-diphosphate + H2O + Oxidized flavodoxin <=> 2-C-Methyl-D-erythritol 2,4-cyclodiphosphate + Reduced flavodoxin (R10859, EC 1.17.7.3). Catalysed by (E)-4-hydroxy-3-methylbut-2-enyl-diphosphate synthase: gcpE.
(7) 1-Hydroxy-2-methyl-2-butenyl 4-diphosphate => Isopentenyl diphosphate. 1-Hydroxy-2-methyl-2-butenyl 4-diphosphate + 2 Reduced ferredoxin + 2 H+ <=> Isopentenyl diphosphate + 2 Oxidized ferredoxin + H2O (R05884, EC 1.17.7.4). Catalysed by 4-hydroxy-3-methylbut-2-en-1-yl diphosphate reductase: lytB (SPUCDC_0052).
(8) Isopentenyl diphosphate <=> Dimethylallyl diphosphate (R01123, EC 5.3.3.2). Catalysed by isopentenyl-diphosphate Delta-isomerase: idi (SPUCDC_3024).

## C10-C20 isoprenoid biosynthesis, bacteria (module M00364, complete in this genome)
(1) Dimethylallyl diphosphate + Isopentenyl diphosphate => Geranyl diphosphate. Dimethylallyl diphosphate + Isopentenyl diphosphate <=> Diphosphate + Geranyl diphosphate (R01658, EC 2.5.1.1). Catalysed by farnesyl diphosphate synthase: ispA (SPUCDC_2530).
(2) Geranyl diphosphate + Isopentenyl diphosphate => trans,trans-Farnesyl diphosphate. Geranyl diphosphate + Isopentenyl diphosphate <=> Diphosphate + trans,trans-Farnesyl diphosphate (R02003, EC 2.5.1.10). Catalysed by farnesyl diphosphate synthase: ispA.
(3) trans,trans-Farnesyl diphosphate + Isopentenyl diphosphate => Geranylgeranyl diphosphate. Reaction R02061. No gene is listed for this step.

## Further reactions
  Acetyl-CoA <=> Acetoacetyl-CoA. 2 Acetyl-CoA <=> CoA + Acetoacetyl-CoA (R00238, EC 2.3.1.9). Catalysed by acetyl-CoA C-acetyltransferase: yqeF (SPUCDC_3018).
  trans-Anhydromevalonate 5-phosphate => Isopentenyl phosphate. trans-Anhydromevalonate 5-phosphate <=> Isopentenyl phosphate + CO2 (R12895, EC 4.1.1.126). Catalysed by flavin prenyltransferase: ubiX (SPUCDC_0529), SPUCDC_2905.
  1-Hydroxy-2-methyl-2-butenyl 4-diphosphate => Dimethylallyl diphosphate. Dimethylallyl diphosphate + 2 Oxidized ferredoxin + H2O <=> 1-Hydroxy-2-methyl-2-butenyl 4-diphosphate + 2 Reduced ferredoxin + 2 H+ (R08210, EC 1.17.7.4). Catalysed by 4-hydroxy-3-methylbut-2-en-1-yl diphosphate reductase: lytB.
  trans,trans-Farnesyl diphosphate => di-trans,poly-cis-Undecaprenyl diphosphate. trans,trans-Farnesyl diphosphate + 8 Isopentenyl diphosphate <=> di-trans,poly-cis-Undecaprenyl diphosphate + 8 Diphosphate (R06447, EC 2.5.1.31). Catalysed by undecaprenyl diphosphate synthase: uppS (SPUCDC_0240).
  trans,trans-Farnesyl diphosphate => all-trans-Octaprenyl diphosphate. trans,trans-Farnesyl diphosphate + 5 Isopentenyl diphosphate <=> all-trans-Octaprenyl diphosphate + 5 Diphosphate (R09248, EC 2.5.1.90). Catalysed by octaprenyl-diphosphate synthase: ispB (SPUCDC_3301).

## Compounds on the reference map, across all species
Pyruvate; Acetyl-CoA; D-Glyceraldehyde 3-phosphate; Isopentenyl diphosphate; Dimethylallyl diphosphate; Acetoacetyl-CoA; Geranyl diphosphate; Geranylgeranyl diphosphate; (S)-3-Hydroxy-3-methylglutaryl-CoA; (R)-Mevalonate; trans,trans-Farnesyl diphosphate; (R)-5-Phosphomevalonate; (2E,6E)-Farnesol; (R)-5-Diphosphomevalonate; all-trans-Hexaprenyl diphosphate; cis-1,4-Polyisoprene; 2-trans,6-trans-Farnesal; all-trans-Nonaprenyl diphosphate; all-trans-Octaprenyl diphosphate; all-trans-Heptaprenyl diphosphate; Protein C-terminal S-farnesyl-L-cysteine; di-trans,poly-cis-Undecaprenyl diphosphate; Protein C-terminal S-farnesyl-L-cysteine methyl ester; Phytyl diphosphate; ditrans,polycis-Polyprenyl diphosphate; Polyprenol; 2-C-Methyl-D-erythritol 4-phosphate; 4-(Cytidine 5'-diphospho)-2-C-methyl-D-erythritol; 2-Phospho-4-(cytidine 5'-diphospho)-2-C-methyl-D-erythritol; 1-Deoxy-D-xylulose 5-phosphate; 2-C-Methyl-D-erythritol 2,4-cyclodiphosphate; 1-Hydroxy-2-methyl-2-butenyl 4-diphosphate; Isoprene; 2-cis,6-trans-Farnesyl diphosphate; all-trans-Decaprenyl diphosphate; trans,octacis-Decaprenyl diphosphate; Farnesylcysteine; 2-cis,6-cis-Farnesyl diphosphate; tritrans,heptacis-Undecaprenyl diphosphate; trans,polycis-Polyprenyl diphosphate; S-Farnesyl protein; trans,trans-Farnesyl phosphate; Isopentenyl phosphate; (R)-Mevalonate 3-phosphate; (R)-Mevalonate 3,5-bisphosphate; trans-Anhydromevalonate 5-phosphate

## Modules complete in this genome
  C10-C20 isoprenoid biosynthesis, bacteria (M00364)
  C5 isoprenoid biosynthesis, non-mevalonate pathway (M00096)

## Related pathways
  Glycolysis / Gluconeogenesis; Ubiquinone and other terpenoid-quinone biosynthesis; Cysteine and methionine metabolism
